Pathway: C5-Branched dibasic acid metabolism - Sphingomonas sp. J315
KEGG pathway spjn00660
Organism: Sphingomonas sp. J315 (Prokaryotes > Bacteria > Alphaproteobacteria > Sphingomonas)
The steps and any description are KEGG's general ones. This genome's genes are matched to them by orthology.
Only part of this genome's gene assignments is listed here.
Class: Metabolism > Carbohydrate metabolism

## Reactions
D-erythro-3-Methylmalate <=> 2-Oxobutanoate. 2-Oxobutanoate + CO2 + NADH + H+ <=> D-erythro-3-Methylmalate + NAD+ (R00994, EC 1.1.1.85). Catalysed by 3-isopropylmalate dehydrogenase: leuB (LRS08_03410).
Itaconate <=> Itaconyl-CoA. ATP + Itaconate + CoA <=> ADP + Orthophosphate + Itaconyl-CoA (R02404, EC 6.2.1.5). Catalysed by succinyl-CoA synthetase alpha subunit: sucD (LRS08_13365); succinyl-CoA synthetase beta subunit: sucC (LRS08_08755).
